Cell Envelope Biosynthesis in Escherichia coli str. K-12 substr. MG1655
Subsystem of iCH360 (elixir2026-project22/automatic_layout_following_our_rules), a genome-scale metabolic model of Escherichia coli str. K-12 substr. MG1655. It holds 59 reactions and 7 genes.
The model file names no subsystems; reactions are grouped by the subsystem or pathway that their identifiers have in BiGG, VMH, KEGG or MetaCyc, so a group may be only a fragment of its pathway.

- Acetoacetyl-ACP + H+ + NADPH <-> (3R)-3-Hydroxyacyl-[acyl-carrier protein] + NADP+ in the cytosol. 3-oxoacyl-[acyl-carrier-protein] reductase (n-C4:0) (EC 1.1.1.100), encoded by fabG [b1093]. MetaNetX MNXR152669.
- (3R)-3-Hydroxyacyl-[acyl-carrier protein] -> But-2-enoyl-[acyl-carrier protein] + H2O in the cytosol. 3-hydroxyacyl-[acyl-carrier-protein] dehydratase (n-C4:0) (EC 4.2.1.58), encoded by fabZ [b0180] or fabA [b0954]. MetaNetX MNXR152632.
- But-2-enoyl-[acyl-carrier protein] + H+ + NADH -> Butyryl-ACP (n-C4:0ACP) + NAD+ in the cytosol. Enoyl-[acyl-carrier-protein] reductase (NADH) (n-C4:0) (EC 2.3.1.-), encoded by fabI [b1288]. MetaNetX MNXR97863.
- Butyryl-ACP (n-C4:0ACP) + H+ + Malonyl-[acyl-carrier protein] -> 3-Oxohexanoyl-[acyl-carrier protein] + Acyl carrier protein + CO2 in the cytosol. 3-oxoacyl-[acyl-carrier-protein] synthase (n-C6:0) (EC 2.3.1.86), encoded by (fabF [b1095] and acpP [b1094]) or (fabB [b2323] and acpP [b1094]). MetaNetX MNXR94963.
- 3-Oxohexanoyl-[acyl-carrier protein] + H+ + NADPH <-> (R)-3-Hydroxyhexanoyl-[acyl-carrier protein] + NADP+ in the cytosol. 3-oxoacyl-[acyl-carrier-protein] reductase (n-C6:0) (EC 2.3.1.86, 2.3.1.-, 2.3.1.85, 1.1.1.100), encoded by fabG [b1093]. KEGG R04953; MetaNetX MNXR152674.
- (R)-3-Hydroxyhexanoyl-[acyl-carrier protein] -> H2O + Trans-Hex-2-enoyl-[acyl-carrier protein] in the cytosol. 3-hydroxyacyl-[acyl-carrier-protein] dehydratase (n-C6:0) (EC 2.3.1.85, 4.2.1.58, 2.3.1.86, 4.2.1.59, 2.3.1.-), encoded by fabZ [b0180] or fabA [b0954]. KEGG R04954; MetaNetX MNXR152636.
- H+ + NADPH + Trans-Hex-2-enoyl-[acyl-carrier protein] -> Hexanoyl-ACP (n-C6:0ACP) + NADP+ in the cytosol. Enoyl-[acyl-carrier-protein] reductase (NADPH) (n-C6:0) (EC 2.3.1.86), encoded by fabI [b1288]. MetaNetX MNXR97866.
- H+ + Hexanoyl-ACP (n-C6:0ACP) + Malonyl-[acyl-carrier protein] -> 3-Oxooctanoyl-[acyl-carrier protein] + Acyl carrier protein + CO2 in the cytosol. 3-oxoacyl-[acyl-carrier-protein] synthase (n-C8:0) (EC 2.3.1.86), encoded by (fabF [b1095] and acpP [b1094]) or (fabB [b2323] and acpP [b1094]). MetaNetX MNXR94964.
- 3-Oxooctanoyl-[acyl-carrier protein] + H+ + NADPH <-> (R)-3-Hydroxyoctanoyl-[acyl-carrier protein] + NADP+ in the cytosol. 3-oxoacyl-[acyl-carrier-protein] reductase (n-C8:0) (EC 2.3.1.86, 2.3.1.-, 2.3.1.85, 1.1.1.100), encoded by fabG [b1093]. KEGG R04536; MetaNetX MNXR152677.
- (R)-3-Hydroxyoctanoyl-[acyl-carrier protein] -> H2O + Trans-Oct-2-enoyl-[acyl-carrier protein] in the cytosol. 3-hydroxyacyl-[acyl-carrier-protein] dehydratase (n-C8:0) (EC 2.3.1.85, 4.2.1.58, 2.3.1.86, 4.2.1.61, 4.2.1.59, 2.3.1.-), encoded by fabZ [b0180] or fabA [b0954]. KEGG R04537; MetaNetX MNXR152639.
- H+ + NADPH + Trans-Oct-2-enoyl-[acyl-carrier protein] -> NADP+ + Octanoyl-ACP (n-C8:0ACP) in the cytosol. Enoyl-[acyl-carrier-protein] reductase (NADPH) (n-C8:0) (EC 2.3.1.86), encoded by fabI [b1288]. MetaNetX MNXR97868.
- H+ + Malonyl-[acyl-carrier protein] + Octanoyl-ACP (n-C8:0ACP) -> 3-Oxodecanoyl-[acyl-carrier protein] + Acyl carrier protein + CO2 in the cytosol. 3-oxoacyl-[acyl-carrier-protein] synthase (n-C10:0) (EC 2.3.1.86), encoded by (fabF [b1095] and acpP [b1094]) or (fabB [b2323] and acpP [b1094]). MetaNetX MNXR94954.
- 3-Oxodecanoyl-[acyl-carrier protein] + H+ + NADPH <-> (R)-3-Hydroxydecanoyl-[acyl-carrier protein] + NADP+ in the cytosol. 3-oxoacyl-[acyl-carrier-protein] reductase (n-C10:0) (EC 2.3.1.86, 2.3.1.-, 2.3.1.85, 1.1.1.100), encoded by fabG [b1093]. KEGG R04534; MetaNetX MNXR152653.
- (R)-3-Hydroxydecanoyl-[acyl-carrier protein] -> H2O + Trans-Dec-2-enoyl-[acyl-carrier protein] in the cytosol. 3-hydroxyacyl-[acyl-carrier-protein] dehydratase (n-C10:0) (EC 2.3.1.85, 4.2.1.58, 4.2.1.60, 2.3.1.86, 4.2.1.61, 4.2.1.59, 2.3.1.-), encoded by fabZ [b0180] or fabA [b0954]. KEGG R04535; MetaNetX MNXR152617.
- Trans-Dec-2-enoyl-[acyl-carrier protein] <-> Cis-dec-3-enoyl-[acyl-carrier protein] (n-C10:1) in the cytosol. Trans-2-decenoyl-ACP isomerase, encoded by fabA [b0954]. MetaNetX MNXR104659.
- Cis-dec-3-enoyl-[acyl-carrier protein] (n-C10:1) + H+ + Malonyl-[acyl-carrier protein] -> 3-oxo-cis-dodec-5-enoyl-[acyl-carrier protein] + Acyl carrier protein + CO2 in the cytosol. 3-oxoacyl-[acyl-carrier-protein] synthase (n-C12:1) (EC 2.3.1.41), encoded by fabB [b2323] and acpP [b1094]. MetaNetX MNXR94956.
- 3-oxo-cis-dodec-5-enoyl-[acyl-carrier protein] + H+ + NADPH -> (R)-3-hydroxy-cis-dodec-5-enoyl-[acyl-carrier protein] + NADP+ in the cytosol. 3-oxoacyl-[acyl-carrier-protein] reductase (n-C12:1) (EC 1.1.1.100), encoded by fabG [b1093]. MetaNetX MNXR94943.
- (R)-3-hydroxy-cis-dodec-5-enoyl-[acyl-carrier protein] -> H2O + Trans-3-cis-5-dodecenoyl-[acyl-carrier protein] in the cytosol. 3-hydroxyacyl-[acyl-carrier-protein] dehydratase (n-C12:1) (EC 4.2.1.61), encoded by fabZ [b0180]. MetaNetX MNXR94878.
- H+ + NADH + Trans-3-cis-5-dodecenoyl-[acyl-carrier protein] -> Cis-dodec-5-enoyl-[acyl-carrier protein] (n-C12:1) + NAD+ in the cytosol. Enoyl-[acyl-carrier-protein] reductase (NADH) (n-C12:1) (EC 1.3.1.9), encoded by fabI [b1288]. MetaNetX MNXR97849.
- Cis-dodec-5-enoyl-[acyl-carrier protein] (n-C12:1) + H+ + Malonyl-[acyl-carrier protein] -> 3-oxo-cis-myristol-7-eoyl-[acyl-carrier protein] + Acyl carrier protein + CO2 in the cytosol. 3-oxoacyl-[acyl-carrier-protein] synthase (n-C14:1) (EC 2.3.1.41), encoded by fabB [b2323] and acpP [b1094]. MetaNetX MNXR94958.
- 3-oxo-cis-myristol-7-eoyl-[acyl-carrier protein] + H+ + NADPH -> (R)-3-hydroxy-cis-myristol-7-eoyl-[acyl-carrier protein] + NADP+ in the cytosol. 3-oxoacyl-[acyl-carrier-protein] reductase (n-C14:1) (EC 1.1.1.100), encoded by fabG [b1093]. MetaNetX MNXR94945.
- (R)-3-hydroxy-cis-myristol-7-eoyl-[acyl-carrier protein] -> H2O + Trans-3-cis-7-myristoleoyl-[acyl-carrier protein] in the cytosol. 3-hydroxyacyl-[acyl-carrier-protein] dehydratase (n-C14:1) (EC 4.2.1.61), encoded by fabZ [b0180]. MetaNetX MNXR94880.
- H+ + NADH + Trans-3-cis-7-myristoleoyl-[acyl-carrier protein] -> NAD+ + Cis-tetradec-7-enoyl-[acyl-carrier protein] (n-C14:1) in the cytosol. Enoyl-[acyl-carrier-protein] reductase (NADH) (n-C14:1) (EC 1.3.1.9), encoded by fabI [b1288]. MetaNetX MNXR97853.
- H+ + Malonyl-[acyl-carrier protein] + Cis-tetradec-7-enoyl-[acyl-carrier protein] (n-C14:1) -> 3-oxo-cis-palm-9-eoyl-[acyl-carrier protein] + Acyl carrier protein + CO2 in the cytosol. 3-oxoacyl-[acyl-carrier-protein] synthase (n-C16:1) (EC 2.3.1.41), encoded by fabB [b2323] and acpP [b1094]. MetaNetX MNXR94960.
- 3-oxo-cis-palm-9-eoyl-[acyl-carrier protein] + H+ + NADPH -> (R)-3-hydroxy-cis-palm-9-eoyl-[acyl-carrier protein] + NADP+ in the cytosol. 3-oxoacyl-[acyl-carrier-protein] reductase (n-C16:1) (EC 1.1.1.100), encoded by fabG [b1093]. MetaNetX MNXR94947.
- (R)-3-hydroxy-cis-palm-9-eoyl-[acyl-carrier protein] -> H2O + Trans-3-cis-9-palmitoleoyl-[acyl-carrier protein] in the cytosol. 3-hydroxyacyl-[acyl-carrier-protein] dehydratase (n-C16:1) (EC 4.2.1.61), encoded by fabZ [b0180]. MetaNetX MNXR94882.
- H+ + NADH + Trans-3-cis-9-palmitoleoyl-[acyl-carrier protein] -> Cis-hexadec-9-enoyl-[acyl-carrier protein] (n-C16:1) + NAD+ in the cytosol. Enoyl-[acyl-carrier-protein] reductase (NADH) (n-C16:1) (EC 1.3.1.9), encoded by fabI [b1288]. MetaNetX MNXR97857.
- H+ + Cis-hexadec-9-enoyl-[acyl-carrier protein] (n-C16:1) + Malonyl-[acyl-carrier protein] -> 3-oxo-cis-vacc-11-enoyl-[acyl-carrier protein] + Acyl carrier protein + CO2 in the cytosol. 3-oxoacyl-[acyl-carrier-protein] synthase (n-C18:1) (EC 2.3.1.179), encoded by (fabF [b1095] and acpP [b1094]) or (fabB [b2323] and acpP [b1094]). MetaNetX MNXR94962.
- 3-oxo-cis-vacc-11-enoyl-[acyl-carrier protein] + H+ + NADPH -> (R)-3-hydroxy-cis-vacc-11-enoyl-[acyl-carrier protein] + NADP+ in the cytosol. 3-oxoacyl-[acyl-carrier-protein] reductase (n-C18:1) (EC 1.1.1.100), encoded by fabG [b1093]. MetaNetX MNXR94949.
- (R)-3-hydroxy-cis-vacc-11-enoyl-[acyl-carrier protein] -> H2O + Trans-3-cis-11-vacceoyl-[acyl-carrier protein] in the cytosol. 3-hydroxyacyl-[acyl-carrier-protein] dehydratase (n-C18:1) (EC 4.2.1.61), encoded by fabZ [b0180]. MetaNetX MNXR94884.
- H+ + NADH + Trans-3-cis-11-vacceoyl-[acyl-carrier protein] -> NAD+ + Cis-octadec-11-enoyl-[acyl-carrier protein] (n-C18:1) in the cytosol. Enoyl-[acyl-carrier-protein] reductase (NADH) (n-C18:1) (EC 1.3.1.9), encoded by fabI [b1288]. MetaNetX MNXR97861.
- H+ + NADPH + Trans-3-cis-11-vacceoyl-[acyl-carrier protein] -> NADP+ + Cis-octadec-11-enoyl-[acyl-carrier protein] (n-C18:1) in the cytosol. Enoyl-[acyl-carrier-protein] reductase (NADPH) (n-C18:1) (EC 1.3.1.10), no gene assigned. MetaNetX MNXR97862.
- H+ + NADPH + Trans-3-cis-9-palmitoleoyl-[acyl-carrier protein] -> Cis-hexadec-9-enoyl-[acyl-carrier protein] (n-C16:1) + NADP+ in the cytosol. Enoyl-[acyl-carrier-protein] reductase (NADPH) (n-C16:1) (EC 1.3.1.10), no gene assigned. MetaNetX MNXR97858.
- H+ + NADPH + Trans-3-cis-7-myristoleoyl-[acyl-carrier protein] -> NADP+ + Cis-tetradec-7-enoyl-[acyl-carrier protein] (n-C14:1) in the cytosol. Enoyl-[acyl-carrier-protein] reductase (NADPH) (n-C14:1) (EC 1.3.1.10), no gene assigned. MetaNetX MNXR97854.
- H+ + NADPH + Trans-3-cis-5-dodecenoyl-[acyl-carrier protein] -> Cis-dodec-5-enoyl-[acyl-carrier protein] (n-C12:1) + NADP+ in the cytosol. Enoyl-[acyl-carrier-protein] reductase (NADPH) (n-C12:1) (EC 1.3.1.10), no gene assigned. MetaNetX MNXR97850.
- H+ + NADPH + Trans-Dec-2-enoyl-[acyl-carrier protein] -> Decanoyl-ACP (n-C10:0ACP) + NADP+ in the cytosol. Enoyl-[acyl-carrier-protein] reductase (NADPH) (n-C10:0) (EC 2.3.1.86), encoded by fabI [b1288]. MetaNetX MNXR97846.
- Decanoyl-ACP (n-C10:0ACP) + H+ + Malonyl-[acyl-carrier protein] -> 3-Oxododecanoyl-[acyl-carrier protein] + Acyl carrier protein + CO2 in the cytosol. 3-oxoacyl-[acyl-carrier-protein] synthase (n-C12:0) (EC 2.3.1.86), encoded by (fabF [b1095] and acpP [b1094]) or (fabB [b2323] and acpP [b1094]). MetaNetX MNXR94955.
- 3-Oxododecanoyl-[acyl-carrier protein] + H+ + NADPH <-> (R)-3-Hydroxydodecanoyl-[acyl-carrier protein] + NADP+ in the cytosol. 3-oxoacyl-[acyl-carrier-protein] reductase (n-C12:0) (EC 2.3.1.86, 2.3.1.-, 2.3.1.85, 1.1.1.100), encoded by fabG [b1093]. KEGG R04964; MetaNetX MNXR152657.
- (R)-3-Hydroxydodecanoyl-[acyl-carrier protein] -> H2O + Trans-Dodec-2-enoyl-[acyl-carrier protein] in the cytosol. 3-hydroxyacyl-[acyl-carrier-protein] dehydratase (n-C12:0) (EC 2.3.1.85, 4.2.1.58, 4.2.1.60, 2.3.1.86, 4.2.1.61, 4.2.1.59, 2.3.1.-), encoded by fabZ [b0180] or fabA [b0954]. KEGG R04965; MetaNetX MNXR152620.
- H+ + NADPH + Trans-Dodec-2-enoyl-[acyl-carrier protein] -> Dodecanoyl-ACP (n-C12:0ACP) + NADP+ in the cytosol. Enoyl-[acyl-carrier-protein] reductase (NADPH) (n-C12:0) (EC 2.3.1.86), encoded by fabI [b1288]. MetaNetX MNXR148946.
- Dodecanoyl-ACP (n-C12:0ACP) + H+ + Malonyl-[acyl-carrier protein] -> 3-Oxotetradecanoyl-[acyl-carrier protein] + Acyl carrier protein + CO2 in the cytosol. 3-oxoacyl-[acyl-carrier-protein] synthase (n-C14:0) (EC 2.3.1.86), encoded by (fabF [b1095] and acpP [b1094]) or (fabB [b2323] and acpP [b1094]). MetaNetX MNXR94957.
- 3-Oxotetradecanoyl-[acyl-carrier protein] + H+ + NADPH <-> (R)-3-Hydroxytetradecanoyl-[acyl-carrier protein] + NADP+ in the cytosol. 3-oxoacyl-[acyl-carrier-protein] reductase (n-C14:0) (EC 2.3.1.86, 2.3.1.-, 2.3.1.85, 1.1.1.100), encoded by fabG [b1093]. KEGG R04566; MetaNetX MNXR152660.
- (R)-3-Hydroxytetradecanoyl-[acyl-carrier protein] -> H2O + Trans-Tetradec-2-enoyl-[acyl-carrier protein] in the cytosol. 3-hydroxyacyl-[acyl-carrier-protein] dehydratase (n-C14:0) (EC 2.3.1.85, 2.3.1.86, 4.2.1.61, 4.2.1.59, 2.3.1.-), encoded by fabZ [b0180] or fabA [b0954]. KEGG R04568; MetaNetX MNXR152623.
- H+ + NADH + Trans-Tetradec-2-enoyl-[acyl-carrier protein] -> Myristoyl-ACP (n-C14:0ACP) + NAD+ in the cytosol. Enoyl-[acyl-carrier-protein] reductase (NADH) (n-C14:0) (EC 2.3.1.-), encoded by fabI [b1288]. MetaNetX MNXR97851.
- H+ + Malonyl-[acyl-carrier protein] + Myristoyl-ACP (n-C14:0ACP) -> 3-Oxohexadecanoyl-[acyl-carrier protein] + Acyl carrier protein + CO2 in the cytosol. 3-oxoacyl-[acyl-carrier-protein] synthase (n-C16:0) (EC 2.3.1.86), encoded by (fabF [b1095] and acpP [b1094]) or (fabB [b2323] and acpP [b1094]). MetaNetX MNXR94959.
- 3-Oxohexadecanoyl-[acyl-carrier protein] + H+ + NADPH <-> R-3-hydroxypalmitoyl-[acyl-carrier protein] + NADP+ in the cytosol. 3-oxoacyl-[acyl-carrier-protein] reductase (n-C16:0) (EC 2.3.1.86, 2.3.1.-, 2.3.1.85, 1.1.1.100), encoded by fabG [b1093]. KEGG R04543; MetaNetX MNXR152664.
- R-3-hydroxypalmitoyl-[acyl-carrier protein] -> H2O + Trans-Hexadec-2-enoyl-[acyl-carrier protein] in the cytosol. 3-hydroxyacyl-[acyl-carrier-protein] dehydratase (n-C16:0) (EC 2.3.1.85, 2.3.1.86, 4.2.1.61, 4.2.1.59, 2.3.1.-), encoded by fabZ [b0180] or fabA [b0954]. KEGG R04544; MetaNetX MNXR152627.
- H+ + NADPH + Trans-Hexadec-2-enoyl-[acyl-carrier protein] -> NADP+ + Palmitoyl-ACP (n-C16:0ACP) in the cytosol. Enoyl-[acyl-carrier-protein] reductase (NADPH) (n-C16:0) (EC 1.3.1.10), encoded by fabI [b1288]. MetaNetX MNXR149094.
- H+ + Malonyl-[acyl-carrier protein] + Palmitoyl-ACP (n-C16:0ACP) -> 3-Oxooctadecanoyl-[acyl-carrier protein] + Acyl carrier protein + CO2 in the cytosol. 3-oxoacyl-[acyl-carrier-protein] synthase (n-C18:0) (EC 2.3.1.41), encoded by (fabF [b1095] and acpP [b1094]) or (fabB [b2323] and acpP [b1094]). MetaNetX MNXR94961.
- 3-Oxooctadecanoyl-[acyl-carrier protein] + H+ + NADPH <-> (R)-3-Hydroxyoctadecanoyl-[acyl-carrier protein] + NADP+ in the cytosol. 3-oxoacyl-[acyl-carrier-protein] reductase (n-C18:0) (EC 1.1.1.100), encoded by fabG [b1093]. MetaNetX MNXR152667.
- (R)-3-Hydroxyoctadecanoyl-[acyl-carrier protein] -> H2O + Trans-octadec-2-enoyl-[acyl-carrier protein] in the cytosol. 3-hydroxyacyl-[acyl-carrier-protein] dehydratase (n-C18:0) (EC 4.2.1.61, 4.2.1.-, 2.3.1.-), encoded by fabZ [b0180] or fabA [b0954]. KEGG R07764; MetaNetX MNXR152629.
- H+ + NADH + Trans-octadec-2-enoyl-[acyl-carrier protein] -> NAD+ + Octadecanoyl-ACP (n-C18:0ACP) in the cytosol. Enoyl-[acyl-carrier-protein] reductase (NADH) (n-C18:0) (EC 1.3.1.9), encoded by fabI [b1288]. MetaNetX MNXR97859.
- H+ + NADPH + Trans-octadec-2-enoyl-[acyl-carrier protein] -> NADP+ + Octadecanoyl-ACP (n-C18:0ACP) in the cytosol. Enoyl-[acyl-carrier-protein] reductase (NADPH) (n-C18:0) (EC 1.3.1.10), encoded by fabI [b1288]. MetaNetX MNXR97860.
- H+ + NADH + Trans-Hexadec-2-enoyl-[acyl-carrier protein] -> NAD+ + Palmitoyl-ACP (n-C16:0ACP) in the cytosol. Enoyl-[acyl-carrier-protein] reductase (NADH) (n-C16:0) (EC 1.3.1.9), encoded by fabI [b1288]. MetaNetX MNXR149092.
- H+ + NADPH + Trans-Tetradec-2-enoyl-[acyl-carrier protein] -> Myristoyl-ACP (n-C14:0ACP) + NADP+ in the cytosol. Enoyl-[acyl-carrier-protein] reductase (NADPH) (n-C14:0) (EC 2.3.1.86), encoded by fabI [b1288]. MetaNetX MNXR97852.
- H+ + NADH + Trans-Dodec-2-enoyl-[acyl-carrier protein] -> Dodecanoyl-ACP (n-C12:0ACP) + NAD+ in the cytosol. Enoyl-[acyl-carrier-protein] reductase (NADH) (n-C12:0) (EC 2.3.1.-), encoded by fabI [b1288]. MetaNetX MNXR148942.
- H+ + NADH + Trans-Dec-2-enoyl-[acyl-carrier protein] -> Decanoyl-ACP (n-C10:0ACP) + NAD+ in the cytosol. Enoyl-[acyl-carrier-protein] reductase (NADH) (n-C10:0) (EC 2.3.1.-), encoded by fabI [b1288]. MetaNetX MNXR97845.
- H+ + NADH + Trans-Oct-2-enoyl-[acyl-carrier protein] -> NAD+ + Octanoyl-ACP (n-C8:0ACP) in the cytosol. Enoyl-[acyl-carrier-protein] reductase (NADH) (n-C8:0) (EC 2.3.1.-), encoded by fabI [b1288]. MetaNetX MNXR97867.
- H+ + NADH + Trans-Hex-2-enoyl-[acyl-carrier protein] -> Hexanoyl-ACP (n-C6:0ACP) + NAD+ in the cytosol. Enoyl-[acyl-carrier-protein] reductase (NADH) (n-C6:0) (EC 2.3.1.-), encoded by fabI [b1288]. MetaNetX MNXR97865.

Genes: fabA, fabB, acpP, fabI, fabG, fabZ, fabF